One subsystem of Lactobacillus hokkaidonensis strain DSM 26202 (Tjmoutinho/Lactobacillus), a genome-scale metabolic model of Paucilactobacillus hokkaidonensis: 3 reactions and 4 genes.
The model file names no subsystems; reactions are grouped by the subsystem or pathway that their identifiers have in BiGG, VMH, KEGG or MetaCyc, so a group may be only a fragment of its pathway.

1. Sedoheptulose 1,7-bisphosphate 1-phosphohydrolase, EC 3.1.3.11, 3.1.3.37
   H2O + Sedoheptulose 1,7-bisphosphate -> Phosphate + Sedoheptulose7-phosphate  (cytosol)
   Genes: 1193095_._8_._peg_._636

2. D-fructose-6-phosphate D-erythrose-4-phosphate-lyase (adding phosphate; acetyl-phosphate-forming), EC 4.1.2.22
   Phosphate + D-fructose-6-phosphate -> H2O + Acetylphosphate + D-Erythrose4-phosphate  (cytosol)
   Genes: 1193095_._8_._peg_._364 or 1193095_._8_._peg_._898

3. D-Fructose 6-phosphate:D-glyceraldehyde-3-phosphate glycolaldehyde transferase, EC 2.2.1.1
   D-fructose-6-phosphate + Glyceraldehyde3-phosphate <-> D-Xylulose5-phosphate + D-Erythrose4-phosphate  (cytosol)
   Genes: 1193095_._8_._peg_._749

Subsystem: Carbon fixation in photosynthetic organisms